1327635.0 (lanl/friendlyNets), a genome-scale metabolic model of Sphingomonas psychrotolerans: subsystems with one or two reactions
The model file names no subsystems; reactions are grouped by the subsystem or pathway that their identifiers have in BiGG, VMH, KEGG or MetaCyc, so a group may be only a fragment of its pathway.

glycerol-3-phosphate to cytochrome bo oxidase electron transfer
- Glycerol-3-phosphate + Ubiquinone-8 -> Glycerone-phosphate + Ubiquinol-8 in the cytosol. sn-glycerol 3-phosphate:ubiquinone-8 oxidoreductase (EC 1.1.5.3, 1.1.99.5), encoded by WP_100281995.1.
- Glycerol-3-phosphate + 2-Demethylmenaquinone 8 -> Glycerone-phosphate + 2-Demethylmenaquinol 8 in the cytosol. anaerobic glycerol-3-phosphate dehydrogenase (EC 1.1.5.3, 1.1.99.5), encoded by WP_100281995.1.

superpathway of (Kdo)2-lipid A biosynthesis
- D-Arabinose5-phosphate <-> D-Ribulose5-phosphate in the cytosol. D-arabinose-5-phosphate aldose-ketose-isomerase (EC 5.3.1.13), encoded by WP_100280520.1 or WP_233503473.1.

(aminomethyl)phosphonate degradation
- H2O + PPi -> 2 Phosphate + H+ in the cytosol. diphosphate phosphohydrolase (EC 3.6.1.1), encoded by WP_100283577.1.

2-deoxy-D-glucose 6-phosphate degradation
- 2-Deoxy-D-gluconate + NAD <-> 3-Dehydro-2-deoxy-D-gluconate + NADH + H+ in the cytosol. 2-deoxy-D-gluconate 3-dehydrogenase (EC 1.1.1.125), encoded by WP_100280464.1.

Inositol phosphate metabolism
- Inositol 1-phosphate + H2O -> L-Inositol + Phosphate in the cytosol. 1D-myo-Inositol 1-phosphate phosphohydrolase (EC 3.1.3.25), encoded by WP_100280692.1 or WP_100281113.1.
- Inositol 4-phosphate + H2O -> Phosphate + L-Inositol in the cytosol. 1D-myo-Inositol 4-phosphate phosphohydrolase (EC 3.1.3.25), encoded by WP_100280692.1 or WP_100281113.1.

sporopollenin precursors biosynthesis
- Lauroyl-CoA + H2O -> CoA + H+ + ddca in the cytosol. lauroyl-CoA hydrolase (EC 3.1.2.2), encoded by WP_100284201.1.

Tyrosine metabolism
- Homogentisate + O2 -> 4-Maleylacetoacetate + H+ in the cytosol. Homogentisate:oxygen 1,2-oxidoreductase (decyclizing) (EC 1.13.11.5), encoded by WP_100281486.1.
- Acetoacetate + H+ + Fumarate <-> Fumarylacetoacetate + H2O in the cytosol. 4-fumarylacetoacetate fumarylhydrolase (EC 3.7.1.2), encoded by WP_100283259.1 or WP_100282313.1.

poly(ribitol phosphate) wall teichoic acid biosynthesis I (B. subtilis)
- UDP-N-acetyl-D-mannosamine + Undecaprenyl diphospho N-acetyl-glucosamine <-> N-Acetyl-beta-D-mannosaminyl-1,4-N-acetyl-D- glucosaminyldiphosphoundecaprenol + UDP in the cytosol. UDP-N-acetyl-D-mannosamine:N-acetyl-beta-D-glucosaminyldiphosphoundecaprenol beta-1,4-N-acetylmannosaminyltransferase (EC 2.4.1.187), encoded by WP_100280442.1 or WP_100284080.1.

Cyanoamino acid metabolism
- L-3-Cyanoalanine + L-Glutamate <-> gamma-Glutamyl-beta-cyanoalanine + H2O in the cytosol. (5-Glutamyl)-peptide:amino-acid 5-glutamyltransferase (EC 2.3.2.2), encoded by WP_100283393.1.

L-lysine biosynthesis I
- L-Aspartate4-semialdehyde + Pyruvate -> Dihydrodipicolinate + 2 H2O + H+ in the cytosol. L-Aspartate-4-semialdehyde hydro-lyase (adding pyruvate and cyclizing) (EC 4.2.1.52), encoded by WP_100281029.1.

catechol degradation to beta-ketoadipate
- Muconolactone <-> cis,cis-Muconate + H+ in the cytosol. 2,5-Dihydro-5-oxofuran-2-acetate lyase (decyclizing) (EC 5.5.1.1), encoded by WP_100283254.1.

Ascorbate and aldarate metabolism
- 5-Dehydro-4-deoxy-D-glucarate + H+ -> H2O + CO2 + 2,5-Dioxopentanoate in the cytosol. 5-Dehydro-4-deoxy-D-glucarate hydro-lyase (decarboxylating) (EC 4.2.1.41), encoded by WP_100284575.1.

1,3-propanediol biosynthesis (engineered)
- D-Glucose [extracellular space] + H+ [extracellular space] <-> D-Glucose [cytosol] + H+ [cytosol]. D-glucose transport in via proton symport, encoded by WP_100281957.1.

Aminobenzoate degradation
- Vanillin + H2O + NAD <-> Vanillate + NADH + 2 H+ in the cytosol. vanillin:NAD oxidoreductase (EC 1.2.1.67), encoded by WP_100283287.1.
- 4-Nitrophenyl phosphate + H2O -> PNP + Phosphate in the cytosol. 4-Nitrophenyl phosphate phosphohydrolase (EC 3.1.3.1, 3.1.3.2, 3.1.3.41), encoded by WP_100283275.1 or WP_100283842.1 or WP_158299009.1 or WP_100282777.1 or WP_158298990.1 or WP_100280658.1 or WP_100283786.1 or WP_158298981.1.

superoxide radicals degradation
- O2 + H2O2 -> 2 O2- + 2 H+ in the cytosol. Superoxide:superoxide oxidoreductase (EC 1.15.1.1), encoded by WP_100283694.1 or WP_100281571.1.

rubber biosynthesis
- Isopentenyldiphosphate + Farnesyldiphosphate -> trans,trans,cis-Geranylgeranyl diphosphate + PPi + H+ in the cytosol. Farnesyl diphosphate:Isopentenyl diphosphate farnesyl cistransferase (EC 2.5.1.-), encoded by WP_100281284.1.

formaldehyde oxidation II (glutathione-dependent)
- NADP + S-(Hydroxymethyl)glutathione <-> NADPH + H+ + S-Formylglutathione in the cytosol. S-(hydroxymethyl)glutathione:NADP+ oxidoreductase (EC 1.1.1.284), encoded by WP_100283029.1.

ATP biosynthesis
- ADP [cytosol] + Phosphate [cytosol] + 4 H+ [extracellular space] <-> H2O [cytosol] + ATP [cytosol] + 3 H+ [cytosol]. F(1)-ATPase (EC 3.6.3.14, 7.1.2.2), encoded by WP_100282148.1 or WP_044330387.1 or WP_199560257.1 or (WP_100282149.1 and WP_100282243.1 and WP_199560297.1 and WP_100282150.1 and WP_100282245.1 and WP_100282249.1 and WP_100282244.1).

Geraniol degradation
- 3-Hydroxy-3-(4-methylpent-3-en-1-yl)glutaryl-CoA <-> 7-Methyl-3-oxo-6-octenoyl-CoA + Acetate in the cytosol. 3-hydroxy-3-(4-methylpent-3-en-1-yl)glutaryl-CoA acetate-lyase (7-methyl-3-oxooct-6-enoyl-CoA-forming) (EC 4.1.3.26, 4.1.3.4), encoded by WP_100284048.1.

adenosylcobalamin biosynthesis II (aerobic)
- S-Adenosyl-L-methionine + UroporphyrinogenIII <-> Precorrin 1 + S-Adenosyl-homocysteine + H+ in the cytosol. S-adenosyl-L-methionine:uroporphyrinogen-III C-methyltransferase (EC 2.1.1.107), encoded by WP_100282730.1 or WP_100281477.1 or WP_100281518.1.
- S-Adenosyl-L-methionine + Precorrin 1 <-> S-Adenosyl-homocysteine + Precorrin 2 in the cytosol. S-adenosyl-L-methionine:precorrin-1 C-methyltransferase (EC 2.1.1.107), encoded by WP_100282730.1 or WP_100281477.1 or WP_100281518.1.

D-Alanine metabolism
- L-Alanine <-> D-Alanine in the cytosol. alanine racemase (EC 5.1.1.1), encoded by WP_100282259.1 or WP_100281443.1.
- ATP + 2 D-Alanine -> ADP + Phosphate + H+ + Ala-Ala in the cytosol. D-AlanineD-Alanine ligase (ADP-forming) (EC 6.3.2.4), encoded by WP_100281722.1.

Propanoate metabolism
- Propionyladenylate + CoA -> AMP + H+ + Propionyl-CoA in the cytosol. Propionyladenylate:CoA propionyltransferase (EC 6.2.1.1, 6.2.1.17), encoded by WP_100283460.1.
- Propanal + NADH + H+ <-> Optal + NAD in the cytosol. Propane-1,3-diol:NAD+ 1-oxidoreductase (EC 1.1.1.1, 1.1.1.202), encoded by WP_100283364.1 or WP_100281082.1 or WP_100280747.1.

Butanoate metabolism
- ATP + CoA + Acetoacetate -> PPi + AMP + H+ + Acetoacetyl-CoA in the cytosol. Acetoacetate:CoA ligase (AMP-forming) (EC 6.2.1.16), encoded by WP_100284198.1 or WP_100283130.1 or WP_100283392.1 or WP_199560191.1 or WP_100281623.1 or WP_267893731.1 or WP_100283324.1 or WP_100281090.1.

superpathway of methylglyoxal degradation
- D-Lactate + Ubiquinone-8 -> Pyruvate + Ubiquinol-8 in the cytosol. D-lactate dehydrogenase (EC 1.1.-.-, 1.1.2.4, 1.1.5.-), encoded by WP_100284381.1.

aerobic respiration I (cytochrome c)
- NADH + H+ + Ubiquinone-8 -> NAD + Ubiquinol-8 in the cytosol. dihydronicotinamide adenine dinucleotide-coenzyme Q reductase (EC 1.6.5.2, 1.6.5.3, 1.6.5.9), encoded by WP_233503323.1 or WP_100281968.1.
- Succinate + Ubiquinone-8 <-> Fumarate + Ubiquinol-8 in the cytosol. fumarate reductase complex (i.e. FRD, involved in anaerobic respiration, repressed in aerobic respiration) (EC 1.3.5.1, 1.3.99.1), encoded by (WP_100283449.1 and WP_100283450.1) or WP_100283444.1 or WP_100283448.1.

Biosynthesis of unsaturated fatty acids
- H2O + strcoa -> CoA + H+ + ocdca in the cytosol. Stearoyl-CoA hydrolase (EC 3.1.2.2), encoded by WP_100284201.1.

long-chain fatty acid activation
- ATP + CoA + ocdca -> PPi + AMP + H+ + strcoa in the cytosol. acyl-coenzyme A ligase (EC 6.2.1.3), encoded by WP_100284198.1 or WP_100283130.1 or WP_100283392.1 or WP_199560191.1 or WP_100281623.1 or WP_267893731.1 or WP_100283324.1 or WP_100281090.1.
- ATP + CoA + Myristic acid -> PPi + AMP + H+ + Myristoyl-CoA in the cytosol. acyl-coenzyme A ligase (EC 6.2.1.3), encoded by WP_100284198.1 or WP_100283130.1 or WP_100283392.1 or WP_199560191.1 or WP_100281623.1 or WP_267893731.1 or WP_100283324.1 or WP_100281090.1.

L-valine degradation I
- FADH2 + Methacrylyl-CoA -> FAD + H+ + Isobutyryl-CoA in the cytosol. isobutyryl-CoA dehydrogenase (EC 1.3.8.-), encoded by WP_100283847.1.

Carbon fixation pathways in prokaryotes
- Fumarate + FADH2 -> FAD + Succinate + H+ in the cytosol. Succinate:(acceptor) oxidoreductase (EC 1.3.99.1), encoded by WP_100283450.1 or WP_100283449.1.

Caprolactam degradation
- 2-Oxepanone + H2O <-> 6-Hydroxyhexanoate + H+ in the cytosol. epsilon-Caprolactone lactonohydrolase (EC 3.1.1.-, 3.1.1.17), encoded by WP_100283765.1 or WP_100283763.1 or WP_233503312.1 or WP_100283516.1.

superpathway of histidine, purine, and pyrimidine biosynthesis
- S-Dihydroorotate + Ubiquinone-8 -> Orotate + Ubiquinol-8 in the cytosol. (S)-dihydroorotate:quinone oxidoreductase (EC 1.3.3.1, 1.3.5.2), encoded by WP_100284505.1.

9-decynoate biosynthesis
- Decanoate + ATP + ACP -> PPi + AMP + H+ + Decanoyl-ACP in the cytosol. acyl-[acyl-carrier-protein] synthetase  (n-C10:0) (EC 6.2.1.20), encoded by WP_233503317.1 or WP_233503317.1 or WP_100280509.1 or WP_100281326.1.

muropeptide degradation
- L-alanine-D-glutamate <-> L-alanine-L-glutamate in the cytosol. L-alanyl-gamma-glutamate epimerase (EC 5.1.1.-, 5.1.1.20), encoded by WP_100282052.1 or WP_100282443.1.

Tryptophan metabolism
- O2 + L-Tryptophan -> N-Formylkynurenine in the cytosol. L-tryptophan:oxygen 2,3-oxidoreductase (decyclizing) (EC 1.13.11.11, 1.13.11.52), encoded by WP_100283663.1.
- 2-Amino-3-carboxymuconate semialdehyde -> H2O + Quinolinate in the cytosol. rxn02989, no gene assigned.

pentose phosphate pathway (oxidative branch) I
- NADP + D-glucose-6-phosphate <-> NADPH + H+ + 6-phospho-D-glucono-1-5-lactone in the cytosol. D-glucose-6-phosphate:NADP+ 1-oxidoreductase (EC 1.1.1.363, 1.1.1.49), encoded by WP_100281321.1.

aminopropanol phosphate biosynthesis II
- H+ + L-2-Amino-acetoacetate -> Aminoacetone + CO2 in the cytosol. L-2-amino-3-oxobutanoate decarboxylation (spontaneous), encoded by WP_100282697.1.

Sphingolipid metabolism
- L-Serine + H+ + Palmitoyl-CoA -> 3-Dehydrosphinganine + CoA + CO2 in the cytosol. Palmitoyl-CoA:L-serine C-palmitoyltransferase (decarboxylating) (EC 2.3.1.50), encoded by WP_100280510.1.

superpathway of fucose and rhamnose degradation
- alpha-L-Rhamnose <-> beta-L-Rhamnose in the cytosol. RXN0-5306 (EC 5.1.3.-, 5.1.3.32), encoded by WP_100284350.1.

thiamine diphosphate biosynthesis I (E. coli)
- (2R,5Z)-4-methyl-5-[2-(phosphonatooxy)ethylidene]-2,5-dihydro-1,3-thiazole-2-carboxylate + 2 H+ + 4-Amino-2-methyl-5-diphosphomethylpyrimidine -> CO2 + PPi + Thiamine phosphate in the cytosol. thiamin phosphate synthase (EC 2.5.1.3), encoded by WP_100281108.1.

thiazole biosynthesis II (aerobic bacteria)
- 2 H2O + H+ + (2R,5Z)-4-methyl-5-[2-(phosphonatooxy)ethylidene]-2,5-dihydro-1,3-thiazole-2-carboxylate + C-terminal Gly-Gly residue -> Iminoglycine + C-terminal Gly-NH-CH(2)-C(O)SH residue + 1-deoxy-D-xylulose5-phosphate in the cytosol. thiazole synthase (EC 2.8.1.10), encoded by WP_233503737.1.

biotin biosynthesis II
- L-Lysine + 8-Amino-7-oxononanoate <-> Allysine + 7-8-Diaminononanoate in the cytosol. L-lysine:8-amino-7-oxononanoate aminotransferase (EC 2.6.1.105), encoded by WP_100281769.1.

pyruvate fermentation to acetate and lactate I
- NAD + CoA + Pyruvate -> NADH + CO2 + Acetyl-CoA in the cytosol. pyruvate:NAD+ 2-oxidoreductase (CoA-acetylating) (EC 1.2.1.-, 1.2.1.M10, 1.2.4.1), encoded by WP_100281266.1 or WP_100281265.1 or WP_100282069.1 or WP_100282072.1.

ethylmalonyl-CoA pathway
- (2R,3S)-beta-methylmalyl-CoA <-> Glyoxalate + Propionyl-CoA in the cytosol. RXN-8961, encoded by WP_100281062.1.

methylerythritol phosphate pathway I
- Oxidized-flavodoxins + H2O + 1-Hydroxy-2-methyl-2-butenyl 4-diphosphate <-> Reduced-flavodoxins + 2 H+ + 2-C-methyl-D-erythritol2-4-cyclodiphosphate in the cytosol. rxn43581_c0 (EC 1.17.7.3), encoded by WP_100283569.1.

cyanophycin metabolism
- [L-4-(L-arginin-2-N-yl)aspartic acid]n + H2O <-> (2S)-2-{[(3S)-3-azaniumyl-3-carboxylatopropanoyl]amino}-5-{[azaniumyl(imino)methyl]amino}pentanoate in the cytosol. rxn42177_c0 (EC 3.4.15.6), encoded by WP_199560145.1.

lipoate biosynthesis and incorporation III (Bacillus)
- Gcv-H + Octanoyl-ACP <-> N(6)-octanoyl-L-lysine residue + H+ + ACP in the cytosol. octanoyl:GcvH transferase (EC 2.3.1.181), encoded by WP_100282120.1.

Lysine degradation
- 2-Oxo-6-aminocaproate -> delta1-Piperideine-2-carboxylate + H2O + H+ in the cytosol. 6-Amino-2-oxohexanoate cyclation, no gene assigned.

L-lysine degradation VII
- H2O2 + 2-Oxo-6-aminocaproate -> 5-Aminopentanoate + H2O + CO2 in the cytosol. RXN-8243, no gene assigned.

Lipid A-core biosynthesis (E. coli K-12)
- kdo2-lipid a + ADP-L-glycero-D-manno-heptose + 3 H+ -> heptosyl-kdo2-lipidA + ADP in the cytosol. heptosyltransferase I (LPS core synthesis) (EC 2.4.-.-), no gene assigned.
- ADP-L-glycero-D-manno-heptose + heptosyl-kdo2-lipidA -> ADP + heptosyl-heptosyl-kdo2-lipidA in the cytosol. heptosyltransferase II (LPS core synthesis) (EC 2.-.-.-), no gene assigned.

trehalose biosynthesis I
- UDP-glucose + D-glucose-6-phosphate -> UDP + Trehalose 6-phosphate in the cytosol. UDPglucose:D-glucose-6-phosphate 1-alpha-D-glucosyltransferase (EC 2.4.1.15), no gene assigned.

pyridoxal 5'-phosphate biosynthesis II
- L-Glutamine + ribose-5-phosphate + Glyceraldehyde3-phosphate -> 3 H2O + Phosphate + Pyridoxal phosphate + L-Glutamate + H+ in the cytosol. pyridoxal 5'-phosphate synthase (glutamine hydrolyzing) (EC 4.3.3.6), no gene assigned.

UDP-N-acetylmuramoyl-pentapeptide biosynthesis III (meso-diaminopimelate containing)
- ATP + L-Glutamate + UDP-N-acetylmuramoyl-L-alanine -> UDP-N-acetyl-alpha-D-muramoyl-L-alanyl-L-glutamate + ADP + Phosphate + H+ in the cytosol. rxn47267_c0 (EC 6.3.2.aa), no gene assigned.
- H2O + ATP + UDP-N-acetyl-alpha-D-muramoyl-L-alanyl-L-glutamate -> PPi + AMP + 2 H+ + UDP-N-acetylmuramoyl-L-alanyl-D-glutamate in the cytosol. rxn41387_c0 (EC 5.1.1.e), no gene assigned.

L-histidine degradation V
- Pyruvate + L-Histidine -> L-Alanine in the cytosol. rxn45106_c0 (EC 2.6.1.58), no gene assigned.

superpathway of pentose and pentitol degradation
- Glycolaldehyde + an oxidized electron carrier -> H+ + Glycolate + A(H2) in the cytosol. rxn41185_c0 (EC 1.2.99.-), no gene assigned.

mixed acid fermentation
- Phosphate + Oxaloacetate -> Phosphoenolpyruvate + H2CO3 in the cytosol. phosphate:oxaloacetate carboxy-lyase (phosphorylating) (EC 4.1.1.31), no gene assigned.

L-methionine biosynthesis I
- Dehydroalanine -> 2-iminiopropanoate in the cytosol. rxn41492_c0, no gene assigned.
- H2O + 2-iminiopropanoate -> NH3 + Pyruvate in the cytosol. rxn44493_c0, no gene assigned.

L-cysteine degradation II
- L-Cysteine -> H+ + H2S + Dehydroalanine in the cytosol. rxn47875_c0, no gene assigned.